Transport in an organism or community that the file does not name (part 1 of 3)
Subsystem of S84_minglc_871_04-11-2021 (andreas-wagner-uzh/community-assembly-2022), a genome-scale metabolic model of an organism or community that the file does not name. It holds 775 reactions.
The model file names no subsystems; reactions are grouped by the subsystem or pathway that their identifiers have in BiGG, VMH, KEGG or MetaCyc, so a group may be only a fragment of its pathway.

1. ijo1366_T_ECOLI_1392_14GLUCANtexi
   14glucan [extracellular space] => 14glucan [periplasm]

2. ijo1366_T_ECOLI_1393_14GLUCANabcpp
   14glucan [periplasm] + H2O [cytosol] + ATP [cytosol] => 14glucan [cytosol] + ADP [cytosol] + Phosphate [cytosol] + H+ [cytosol]

3. ijo1366_T_ECOLI_2034_SULFACtex
   sulfac [extracellular space] <=> sulfac [periplasm]

4. ijo1366_T_ECOLI_1633_SULFACabcpp
   H2O [cytosol] + ATP [cytosol] + sulfac [periplasm] => ADP [cytosol] + Phosphate [cytosol] + H+ [cytosol] + Sulfoacetate [cytosol]

5. ECOLI_1464_ACOLIPAtex_nottransport
   acolipa [periplasm] => acolipa [extracellular space]

6. ijo1366_T_ECOLI_1935_MALDtex
   D-Malate [extracellular space] <=> D-Malate [periplasm]

7. ijo1366_T_ECOLI_1367_MALDt2_2pp
   2 H+ [periplasm] + D-Malate [periplasm] => 2 H+ [cytosol] + mal-D [cytosol]

8. ijo1366_T_ECOLI_1818_GLYCAtex
   Glycerate [extracellular space] <=> Glycerate [periplasm]

9. ijo1366_T_ECOLI_1819_GLYCAt2rpp
   H+ [periplasm] + Glycerate [periplasm] <=> H+ [cytosol] + glyc-R [cytosol]

10. ijo1366_T_ECOLI_1544_CTBTabcpp
   H2O [cytosol] + ATP [cytosol] + 4-(Trimethylammonio)but-2-enoate [periplasm] => ADP [cytosol] + Phosphate [cytosol] + H+ [cytosol] + 4-(Trimethylammonio)but-2-enoate [cytosol]

11. ijo1366_T_ECOLI_1677_CTBTt2rpp
   H+ [periplasm] + 4-(Trimethylammonio)but-2-enoate [periplasm] <=> H+ [cytosol] + 4-(Trimethylammonio)but-2-enoate [cytosol]

12. ijo1366_T_ECOLI_1603_PA181abcpp
   H2O [cytosol] + ATP [cytosol] + 1,2-dioctadec-11-enoyl-sn-glycerol 3-phosphate [cytosol] => ADP [cytosol] + Phosphate [cytosol] + H+ [cytosol] + pa181 [periplasm]

13. ijo1366_T_ECOLI_1693_DAMPtex
   dAMP [extracellular space] <=> dAMP [periplasm]

14. ijo1366_T_ECOLI_1997_ORNtex
   2,5-Diaminopentanoate [extracellular space] <=> 2,5-Diaminopentanoate [periplasm]

15. ijo1366_T_ECOLI_1596_ORNabcpp
   H2O [cytosol] + ATP [cytosol] + 2,5-Diaminopentanoate [periplasm] => ADP [cytosol] + Phosphate [cytosol] + H+ [cytosol] + orn [cytosol]

16. ijo1366_T_ECOLI_1996_PTRCORNt7pp
   ptrc [periplasm] + orn [cytosol] <=> Putrescine [cytosol] + 2,5-Diaminopentanoate [periplasm]

17. ijo1366_T_ECOLI_1510_ARGORNt7pp
   arg-L [periplasm] + orn [cytosol] <=> L-Arginine [cytosol] + 2,5-Diaminopentanoate [periplasm]

18. ijo1366_T_ECOLI_1507_ARGt3pp
   L-Arginine [cytosol] + H+ [periplasm] => arg-L [periplasm] + H+ [cytosol]

19. ijo1366_T_ECOLI_1508_ARGtex
   arg-L [extracellular space] <=> arg-L [periplasm]

20. ijo1366_T_ECOLI_1509_ARGabcpp
   H2O [cytosol] + ATP [cytosol] + arg-L [periplasm] => ADP [cytosol] + Phosphate [cytosol] + L-Arginine [cytosol] + H+ [cytosol]

21. ijo1366_T_ECOLI_1476_ARGAGMt7pp
   arg-L [periplasm] + agm [cytosol] <=> L-Arginine [cytosol] + agm [periplasm]

22. ijo1366_T_ECOLI_1477_AGMtex
   agm [extracellular space] <=> agm [periplasm]

23. ijo1366_T_ECOLI_1763_FUMtex
   Fumarate [extracellular space] <=> Fumarate [periplasm]

24. ijo1366_T_ECOLI_1764_FUMt2_2pp
   2 H+ [periplasm] + Fumarate [periplasm] => 2 H+ [cytosol] + fum [cytosol]

25. T_ECOLI_1766_SUCFUMtpp
   Succinate [cytosol] + Fumarate [periplasm] <=> succ [periplasm] + fum [cytosol]

26. ijo1366_T_ECOLI_2032_SUCCtex
   Succinate [extracellular space] <=> succ [periplasm]

27. ijo1366_T_ECOLI_1373_SUCCt2_2pp
   succ [periplasm] + 2 H+ [periplasm] => Succinate [cytosol] + 2 H+ [cytosol]

28. ijo1366_T_ECOLI_2031_TARTRt7pp
   Succinate [cytosol] + tartr-L [periplasm] <=> succ [periplasm] + tartr-L [cytosol]

29. ijo1366_T_ECOLI_1377_SUCCt2_3pp
   succ [periplasm] + 3 H+ [periplasm] => Succinate [cytosol] + 3 H+ [cytosol]

30. ijo1366_T_ECOLI_1879_SUCCt3pp
   Succinate [cytosol] + H+ [periplasm] => succ [periplasm] + H+ [cytosol]

31. ijo1366_T_ECOLI_1658_CITt7pp
   Succinate [cytosol] + cit [periplasm] => succ [periplasm] + Citrate [cytosol]

32. Citrate transport out via proton antiport (periplasm)
   H+ [periplasm] + Citrate [cytosol] => H+ [cytosol] + cit [periplasm]

33. ijo1366_T_ECOLI_1657_CITtex
   cit [extracellular space] <=> cit [periplasm]

34. ijo1366_T_ECOLI_1765_FUMt2_3pp
   3 H+ [periplasm] + Fumarate [periplasm] => 3 H+ [cytosol] + fum [cytosol]

35. ijo1366_T_ECOLI_1940_MALTPTtexi
   maltpt [extracellular space] => maltpt [periplasm]

36. ijo1366_T_ECOLI_1584_MALTPTabcpp
   H2O [cytosol] + ATP [cytosol] + maltpt [periplasm] => ADP [cytosol] + Phosphate [cytosol] + H+ [cytosol] + Maltopentaose [cytosol]

37. ijo1366_T_ECOLI_1410_2AGPE181tipp
   2agpe181 [periplasm] => 2-Acyl-sn-glycero-3-phosphoethanolamine (n-C18:1) [cytosol]

38. ijo1366_T_ECOLI_1426_2AGPA160tipp
   2hdecg3p [periplasm] => 2-hexadecanoyl-sn-glycerol 3-phosphate [cytosol]

39. ijo1366_T_ECOLI_2022_SBTtex
   Sorbitol [extracellular space] <=> Sorbitol [periplasm]

40. ijo1366_T_ECOLI_2001_SBTptspp
   Phosphoenolpyruvate [cytosol] + Sorbitol [periplasm] => Pyruvate [cytosol] + sbt6p [cytosol]

41. ijo1366_T_ECOLI_1874_PYRt2rpp
   pyr [periplasm] + H+ [periplasm] <=> Pyruvate [cytosol] + H+ [cytosol]

42. ijo1366_T_ECOLI_2009_PPALtpp
   Propanal [cytosol] <=> Propanal [periplasm]

43. ijo1366_T_ECOLI_2010_PPALtex
   ppal [extracellular space] <=> Propanal [periplasm]

44. ijo1366_T_ECOLI_2014_PROGLYtex
   progly [extracellular space] <=> progly [periplasm]

45. ijo1366_T_ECOLI_1628_PROGLYabcpp
   H2O [cytosol] + ATP [cytosol] + progly [periplasm] => ADP [cytosol] + Phosphate [cytosol] + H+ [cytosol] + L-Prolinylglycine [cytosol]

46. ijo1366_T_ECOLI_1737_FE3DCITtonex
   H+ [periplasm] + fe3dcit [extracellular space] => H+ [cytosol] + fe3dcit [periplasm]

47. ijo1366_T_ECOLI_1553_FE3DCITabcpp
   H2O [cytosol] + ATP [cytosol] + fe3dcit [periplasm] => ADP [cytosol] + Phosphate [cytosol] + H+ [cytosol] + 2 Citrate [cytosol] + fe3 [cytosol]

48. ijo1366_T_ECOLI_2064_UREAtex
   urea [extracellular space] <=> urea [periplasm]

49. ijo1366_T_ECOLI_2065_UREAtpp
   urea [periplasm] <=> urea [cytosol]

50. ijo1366_T_ECOLI_1998_OROTtex
   orot [extracellular space] <=> orot [periplasm]

51. ijo1366_T_ECOLI_1372_OROTt2_2pp
   2 H+ [periplasm] + orot [periplasm] => 2 H+ [cytosol] + orot [cytosol]

52. ijo1366_T_ECOLI_1460_ACMUMtex
   acmum [extracellular space] => acmum [periplasm]

53. ijo1366_T_ECOLI_1461_ACMUMptspp
   Phosphoenolpyruvate [cytosol] + acmum [periplasm] => Pyruvate [cytosol] + N-acetylmuramate 6-phosphate [cytosol]

54. ijo1366_T_ECOLI_1929_LCTStex
   lcts [extracellular space] <=> LACT [periplasm]

55. ijo1366_T_ECOLI_1853_LCTStpp
   H+ [periplasm] + LACT [periplasm] <=> H+ [cytosol] + LACT [cytosol]

56. ijo1366_T_ECOLI_1852_LCTSt3ipp
   H+ [periplasm] + LACT [cytosol] => H+ [cytosol] + LACT [periplasm]

57. ijo1366_T_ECOLI_1903_H2St1pp
   H2S [cytosol] => h2s [periplasm]

58. ijo1366_T_ECOLI_1904_H2Stex
   h2s [extracellular space] <=> h2s [periplasm]

59. ijo1366_T_ECOLI_1957_MMETtex
   mmet [extracellular space] <=> mmet [periplasm]

60. ijo1366_T_ECOLI_1860_MMETt2pp
   H+ [periplasm] + mmet [periplasm] => H+ [cytosol] + mmet [cytosol]

61. ijo1366_T_ECOLI_1947_MANGLYCtex
   manglyc [extracellular space] <=> manglyc [periplasm]

62. ijo1366_T_ECOLI_1948_MANGLYCptspp
   Phosphoenolpyruvate [cytosol] + manglyc [periplasm] => Pyruvate [cytosol] + 2(alpha-D-Mannosyl-6-phosphate)-D-glycerate [cytosol]

63. ijo1366_T_ECOLI_1761_FUCtex
   fuc-L [extracellular space] <=> fuc-L [periplasm]

64. ijo1366_T_ECOLI_1762_FUCtpp
   H+ [periplasm] + fuc-L [periplasm] <=> H+ [cytosol] + fuc-L [cytosol]

65. ijo1366_T_ECOLI_1800_GLCNtex
   glcn [extracellular space] <=> glcn [periplasm]

66. ijo1366_T_ECOLI_1801_GLCNt2rpp
   H+ [periplasm] + glcn [periplasm] <=> H+ [cytosol] + glcn [cytosol]

67. ijo1366_T_ECOLI_2033_SUCRtex
   sucr [extracellular space] <=> sucr [periplasm]

68. ijo1366_T_ECOLI_2002_SUCptspp
   Phosphoenolpyruvate [cytosol] + sucr [periplasm] => Pyruvate [cytosol] + suc6p [cytosol]

69. ijo1366_T_ECOLI_1543_CRNabcpp
   H2O [cytosol] + ATP [cytosol] + crn [periplasm] => ADP [cytosol] + Phosphate [cytosol] + H+ [cytosol] + crn [cytosol]

70. ijo1366_T_ECOLI_1674_CRNt2rpp
   H+ [periplasm] + crn [periplasm] <=> H+ [cytosol] + crn [cytosol]

71. ijo1366_T_ECOLI_2007_PNTOtex
   pnto-R [extracellular space] <=> pnto-R [periplasm]

72. ijo1366_T_ECOLI_1969_PNTOt4pp
   pnto-R [periplasm] + na1 [periplasm] => pnto-R [cytosol] + na1 [cytosol]

73. ijo1366_T_ECOLI_1864_NAt3pp
   H+ [periplasm] + na1 [cytosol] => H+ [cytosol] + na1 [periplasm]

74. ijo1366_T_ECOLI_1813_GLYt4pp
   gly [periplasm] + na1 [periplasm] => Glycine [cytosol] + na1 [cytosol]

75. ijo1366_GLYt2pp_copy2
   gly [periplasm] + H+ [periplasm] <=> Glycine [cytosol] + H+ [cytosol]

76. ijo1366_T_ECOLI_1369_NAt3_2pp
   2 H+ [periplasm] + na1 [cytosol] => 2 H+ [cytosol] + na1 [periplasm]

77. ijo1366_T_ECOLI_1810_GLUt4pp
   glu-L [periplasm] + na1 [periplasm] => L-Glutamate [cytosol] + na1 [cytosol]

78. ijo1366_T_ECOLI_1809_GLUt2rpp
   glu-L [periplasm] + H+ [periplasm] <=> L-Glutamate [cytosol] + H+ [cytosol]

79. ijo1366_T_ECOLI_1440_GLUABUTt7pp
   glu-L [periplasm] + 4abut [cytosol] <=> L-Glutamate [cytosol] + 4abut [periplasm]

80. ijo1366_T_ECOLI_1442_ABUTt2pp
   H+ [periplasm] + 4abut [periplasm] => H+ [cytosol] + 4abut [cytosol]

81. ijo1366_T_ECOLI_1441_ABUTtex
   4abut [extracellular space] <=> 4abut [periplasm]

82. ijo1366_T_ECOLI_1375_NAt3_1p5pp
   3 H+ [periplasm] + 2 na1 [cytosol] => 3 H+ [cytosol] + 2 na1 [periplasm]

83. ijo1366_T_ECOLI_1972_SERt4pp
   ser-L [periplasm] + na1 [periplasm] => L-Serine [cytosol] + na1 [cytosol]

84. ijo1366_T_ECOLI_1877_SERt2rpp
   ser-L [periplasm] + H+ [periplasm] <=> L-Serine [cytosol] + H+ [cytosol]

85. ijo1366_T_ECOLI_1647_CAt6pp
   Ca2+ [cytosol] + na1 [periplasm] <=> ca2 [periplasm] + na1 [cytosol]

86. ijo1366_T_ECOLI_1648_CA2tex
   ca2 [extracellular space] <=> ca2 [periplasm]

87. ijo1366_T_ECOLI_1448_ACt4pp
   ac [periplasm] + na1 [periplasm] => Acetate [cytosol] + na1 [cytosol]

88. ijo1366_T_ECOLI_1447_ACt2rpp
   ac [periplasm] + H+ [periplasm] <=> Acetate [cytosol] + H+ [cytosol]

89. ijo1366_T_ECOLI_1827_GLYCLTt4pp
   glyclt [periplasm] + na1 [periplasm] => glyclt [cytosol] + na1 [cytosol]

90. ijo1366_T_ECOLI_1826_GLYCLTt2rpp
   H+ [periplasm] + glyclt [periplasm] <=> H+ [cytosol] + glyclt [cytosol]

91. ijo1366_T_ECOLI_1971_PROt4pp
   pro-L [periplasm] + na1 [periplasm] => L-Proline [cytosol] + na1 [cytosol]

92. ijo1366_T_ECOLI_1871_PROt2rpp
   H+ [periplasm] + pro-L [periplasm] <=> H+ [cytosol] + L-Proline [cytosol]

93. ijo1366_T_ECOLI_1970_PPAt4pp
   ppa [periplasm] + na1 [periplasm] => ppa [cytosol] + na1 [cytosol]

94. ijo1366_T_ECOLI_1973_THRt4pp
   thr-L [periplasm] + na1 [periplasm] => L-Threonine [cytosol] + na1 [cytosol]

95. ijo1366_T_ECOLI_1880_THRt2pp
   H+ [periplasm] + L-Threonine [cytosol] => H+ [cytosol] + thr-L [periplasm]

96. ijo1366_T_ECOLI_1636_THRabcpp
   H2O [cytosol] + ATP [cytosol] + thr-L [periplasm] => ADP [cytosol] + Phosphate [cytosol] + H+ [cytosol] + L-Threonine [cytosol]

97. ijo1366_T_ECOLI_1881_THRt2rpp
   H+ [periplasm] + thr-L [periplasm] <=> H+ [cytosol] + L-Threonine [cytosol]

98. ijo1366_T_ECOLI_2039_THRtex
   thr-L [extracellular space] <=> thr-L [periplasm]

99. ijo1366_T_ECOLI_1918_INOSTt4pp
   inost [periplasm] + na1 [periplasm] => inost [cytosol] + na1 [cytosol]

100. ijo1366_T_ECOLI_1487_ALAt4pp
   L-Alanine [periplasm] + na1 [periplasm] => L-Alanine [cytosol] + na1 [cytosol]

101. ijo1366_ALAt2pp_copy2
   L-Alanine [periplasm] + H+ [periplasm] <=> L-Alanine [cytosol] + H+ [cytosol]

102. ijo1366_T_ECOLI_1806_GLCUR1Ptex
   glcur1p [extracellular space] <=> glcur1p [periplasm]

103. ijo1366_T_ECOLI_1785_GALTtex
   galt [extracellular space] <=> galt [periplasm]

104. ijo1366_T_ECOLI_1786_GALTptspp
   Phosphoenolpyruvate [cytosol] + galt [periplasm] => Pyruvate [cytosol] + galt1p [cytosol]

105. ijo1366_T_ECOLI_1772_G3PStex
   g3ps [extracellular space] <=> g3ps [periplasm]

106. ijo1366_T_ECOLI_1563_G3PSabcpp
   H2O [cytosol] + ATP [cytosol] + g3ps [periplasm] => ADP [cytosol] + Phosphate [cytosol] + H+ [cytosol] + g3ps [cytosol]

107. T_ECOLI_254_DM_4HBA
   4hba [cytosol] => 4hba [extracellular space]

108. ijo1366_T_ECOLI_1615_PG161abcpp
   H2O [cytosol] + ATP [cytosol] + Phosphatidylglycerol (dihexadec-9-enoyl, n-C16:1) [cytosol] => ADP [cytosol] + Phosphate [cytosol] + H+ [cytosol] + pg161 [periplasm]

109. ijo1366_T_ECOLI_1457_ACGAM1Ptex
   acgam1p [extracellular space] <=> acgam1p [periplasm]

110. ijo1366_T_ECOLI_2074_Zn2tex
   zn2 [extracellular space] <=> Zn2+ [periplasm]

111. ijo1366_T_ECOLI_1642_ZNabcpp
   H2O [cytosol] + ATP [cytosol] + Zn2+ [periplasm] => ADP [cytosol] + Phosphate [cytosol] + Zn2+ [cytosol] + H+ [cytosol]

112. ijo1366_T_ECOLI_1896_ZN2t3pp
   Zn2+ [cytosol] + H+ [periplasm] => Zn2+ [periplasm] + H+ [cytosol]

113. ijo1366_T_ECOLI_2075_ZN2tpp
   Zn2+ [periplasm] => Zn2+ [cytosol]

114. ijo1366_T_ECOLI_1641_ZN2abcpp
   H2O [cytosol] + ATP [cytosol] + Zn2+ [cytosol] => ADP [cytosol] + Phosphate [cytosol] + Zn2+ [periplasm] + H+ [cytosol]

115. ijo1366_T_ECOLI_1723_ETHAtex
   etha [extracellular space] <=> etha [periplasm]

116. ijo1366_T_ECOLI_1724_ETHAt2pp
   H+ [periplasm] + etha [periplasm] => H+ [cytosol] + etha [cytosol]

117. ijo1366_T_ECOLI_1598_PA140abcpp
   H2O [cytosol] + ATP [cytosol] + 1,2-ditetradecanoyl-sn-glycerol 3-phosphate [cytosol] => ADP [cytosol] + Phosphate [cytosol] + H+ [cytosol] + pa140 [periplasm]

118. ijo1366_T_ECOLI_1414_2AGPG160tipp
   2agpg160 [periplasm] => 2-Acyl-sn-glycero-3-phosphoglycerol (n-C16:0) [cytosol]

119. ijo1366_T_ECOLI_1455_ACGAtex
   acgam [extracellular space] <=> acgam [periplasm]

120. ijo1366_T_ECOLI_1456_ACGAptspp
   Phosphoenolpyruvate [cytosol] + acgam [periplasm] => Pyruvate [cytosol] + acgam6p [cytosol]

121. ijo1366_T_ECOLI_1725_ETHSO3tex
   ethso3 [extracellular space] <=> ethso3 [periplasm]

122. ijo1366_T_ECOLI_1550_ETHSO3abcpp
   H2O [cytosol] + ATP [cytosol] + ethso3 [periplasm] => ADP [cytosol] + Phosphate [cytosol] + H+ [cytosol] + Ethanesulfonate [cytosol]

123. ijo1366_T_ECOLI_1750_FORtex
   for [extracellular space] <=> for [periplasm]

124. ECOLI_1752_FDH4pp_nottransport
   for [periplasm] + 2 H+ [cytosol] + Q [cytosol] => CO2 [cytosol] + H+ [periplasm] + QH2 [cytosol]

125. ijo1366_ECOLI_1987_NO3R1bpp_nottransport
   Nitrate [periplasm] + QH2 [cytosol] => H2O [periplasm] + Nitrite [periplasm] + Q [cytosol]

126. ijo1366_T_ECOLI_1366_NTRIR4pp
   2 H+ [periplasm] + Nitrite [periplasm] + 3 Menaquinol [cytosol] => 2 H2O [periplasm] + 3 mql7 [cytosol] + nh4 [periplasm]

127. ijo1366_T_ECOLI_1360_HYD2pp
   2 H+ [cytosol] + H2 [cytosol] + mql7 [cytosol] => 2 H+ [periplasm] + Menaquinol [cytosol]

128. ijo1366_ECOLI_1709_DMSOR1pp_nottransport
   Menaquinol [cytosol] + DMSO [periplasm] => H2O [periplasm] + Methyl sulfide [periplasm] + mql7 [cytosol]

129. ijo1366_T_ECOLI_1707_DMStex
   dms [extracellular space] <=> Methyl sulfide [periplasm]

130. ijo1366_T_ECOLI_1379_NADH17pp
   NADH [cytosol] + 4 H+ [cytosol] + mql7 [cytosol] => NAD [cytosol] + 3 H+ [periplasm] + Menaquinol [cytosol]

131. ijo1366_ECOLI_1963_NO3R2bpp_nottransport
   Nitrate [periplasm] + Menaquinol [cytosol] => H2O [periplasm] + Nitrite [periplasm] + mql7 [cytosol]

132. ijo1366_T_ECOLI_1866_NO2t2rpp
   H+ [periplasm] + Nitrite [periplasm] <=> H+ [cytosol] + no2 [cytosol]

133. ijo1366_T_ECOLI_1984_NO3t7pp
   no2 [cytosol] + Nitrate [periplasm] => Nitrite [periplasm] + no3 [cytosol]

134. ijo1366_T_ECOLI_1371_NTRIR3pp
   2 H+ [periplasm] + Nitrite [periplasm] + 3 QH2 [cytosol] => 2 H2O [periplasm] + 3 Q [cytosol] + nh4 [periplasm]

135. ijo1366_ECOLI_1798_GLCDpp_nottransport
   H2O [periplasm] + glc-D [periplasm] + Q [cytosol] => H+ [periplasm] + glcn [periplasm] + QH2 [cytosol]

136. ijo1366_T_ECOLI_1378_CYTBO3_4pp
   0.5 O2 [cytosol] + 4 H+ [cytosol] + QH2 [cytosol] => H2O [cytosol] + 4 H+ [periplasm] + Q [cytosol]

137. ijo1366_T_ECOLI_1380_NADH16pp
   NADH [cytosol] + 4 H+ [cytosol] + Q [cytosol] => NAD [cytosol] + 3 H+ [periplasm] + QH2 [cytosol]

138. ijo1366_T_ECOLI_1365_NO3R1pp
   2 H+ [cytosol] + no3 [cytosol] + QH2 [cytosol] => H2O [cytosol] + 2 H+ [periplasm] + no2 [cytosol] + Q [cytosol]

139. ijo1366_T_ECOLI_1361_HYD1pp
   2 H+ [cytosol] + H2 [cytosol] + Q [cytosol] => 2 H+ [periplasm] + QH2 [cytosol]

140. ijo1366_T_ECOLI_1359_CYTBDpp
   0.5 O2 [cytosol] + 2 H+ [cytosol] + QH2 [cytosol] => H2O [cytosol] + 2 H+ [periplasm] + Q [cytosol]

141. Formate dehydrogenase (quinone-8) (periplasm)
   for [periplasm] + 2 H+ [cytosol] + Q [cytosol] => co2 [periplasm] + H+ [periplasm] + QH2 [cytosol]

142. ijo1366_T_ECOLI_1985_NO2tex
   no2 [extracellular space] <=> Nitrite [periplasm]

143. ijo1366_T_ECOLI_1364_NO3R2pp
   2 H+ [cytosol] + no3 [cytosol] + Menaquinol [cytosol] => H2O [cytosol] + 2 H+ [periplasm] + no2 [cytosol] + mql7 [cytosol]

144. ECOLI_1751_FDH5pp_nottransport
   for [periplasm] + 2 H+ [cytosol] + mql7 [cytosol] => CO2 [cytosol] + H+ [periplasm] + Menaquinol [cytosol]

145. ijo1366_T_ECOLI_1363_CYTBD2pp
   0.5 O2 [cytosol] + 2 H+ [cytosol] + Menaquinol [cytosol] => H2O [cytosol] + 2 H+ [periplasm] + mql7 [cytosol]

146. Formate Dehydrogenase (menaquinone-8) (periplasm)
   for [periplasm] + 2 H+ [cytosol] + mql7 [cytosol] => co2 [periplasm] + H+ [periplasm] + Menaquinol [cytosol]

147. ijo1366_ECOLI_1863_TMAOR1pp_nottransport
   H+ [periplasm] + tmao [periplasm] + Menaquinol [cytosol] => H2O [periplasm] + tma [periplasm] + mql7 [cytosol]

148. ijo1366_T_ECOLI_2043_TMAtex
   tma [extracellular space] <=> tma [periplasm]

149. ijo1366_T_ECOLI_1753_FORt2pp
   for [periplasm] + H+ [periplasm] => for [cytosol] + H+ [cytosol]

150. ijo1366_T_ECOLI_1749_FORtppi
   for [cytosol] => for [periplasm]

151. ijo1366_T_ECOLI_1823_GLYC3Ptex
   glyc3p [extracellular space] <=> glyc3p [periplasm]

152. ijo1366_T_ECOLI_1569_GLYC3Pabcpp
   H2O [cytosol] + ATP [cytosol] + glyc3p [periplasm] => ADP [cytosol] + Phosphate [cytosol] + H+ [cytosol] + Glycerol-3-phosphate [cytosol]

153. ijo1366_T_ECOLI_1824_GLYC3Pt6pp
   Phosphate [cytosol] + glyc3p [periplasm] => Phosphate [periplasm] + Glycerol-3-phosphate [cytosol]

154. ijo1366_T_ECOLI_1976_NH4tex
   nh4 [extracellular space] <=> nh4 [periplasm]

155. ijo1366_T_ECOLI_1730_FALDtex
   fald [extracellular space] <=> fald [periplasm]

156. ijo1366_T_ECOLI_1731_FALDtpp
   fald [periplasm] <=> Formaldehyde [cytosol]

157. ijo1366_T_ECOLI_2016_PSERtex
   pser-L [extracellular space] <=> pser-L [periplasm]

158. ijo1366_T_ECOLI_1936_MALtex
   mal-L [extracellular space] <=> mal-L [periplasm]

159. ijo1366_T_ECOLI_1376_MALt2_3pp
   3 H+ [periplasm] + mal-L [periplasm] => 3 H+ [cytosol] + L-Malate [cytosol]

160. L-malate transport out via proton antiport (periplasm)
   H+ [periplasm] + L-Malate [cytosol] => H+ [cytosol] + mal-L [periplasm]

161. ijo1366_T_ECOLI_1368_MALt2_2pp
   2 H+ [periplasm] + mal-L [periplasm] => 2 H+ [cytosol] + L-Malate [cytosol]

162. ijo1366_T_ECOLI_1650_CBL1tonex
   H+ [periplasm] + cbl1 [extracellular space] => H+ [cytosol] + cbl1 [periplasm]

163. ijo1366_T_ECOLI_1525_CBL1abcpp
   H2O [cytosol] + ATP [cytosol] + cbl1 [periplasm] => ADP [cytosol] + Phosphate [cytosol] + H+ [cytosol] + cbl1 [cytosol]

164. ijo1366_T_ECOLI_1687_CYStex
   cys-L [extracellular space] <=> cys-L [periplasm]

165. ijo1366_T_ECOLI_1549_CYSabcpp
   H2O [cytosol] + ATP [cytosol] + cys-L [periplasm] => ADP [cytosol] + Phosphate [cytosol] + H+ [cytosol] + L-Cysteine [cytosol]

166. ijo1366_T_ECOLI_1548_CYSabc2pp
   H2O [cytosol] + ATP [cytosol] + L-Cysteine [cytosol] => ADP [cytosol] + Phosphate [cytosol] + H+ [cytosol] + cys-L [periplasm]

167. ijo1366_T_ECOLI_1686_CYStpp
   L-Cysteine [cytosol] => cys-L [periplasm]

168. T_ECOLI_1739_FE3HOXUtex
   H+ [periplasm] + fe3hox-un [cytosol] => H+ [cytosol] + fe3hox-un [periplasm]

169. T_ECOLI_1740_FE3HOXUtpp
   H+ [periplasm] + fe3hox-un [periplasm] => H+ [cytosol] + fe3hox-un [extracellular space]

170. Fe(III)hydroxamate unloaded secretion (extracellular)
   H+ [periplasm] + fe3hox-un [periplasm] => H+ [cytosol] + fe3hox-un [extracellular space]

171. ijo1366_T_ECOLI_1779_GALCTtex
   galct-D [extracellular space] <=> galct-D [periplasm]

172. ijo1366_T_ECOLI_1780_GALCTt2rpp
   H+ [periplasm] + galct-D [periplasm] <=> H+ [cytosol] + galct-D [cytosol]

173. ijo1366_T_ECOLI_1685_CYSDtex
   cys-D [extracellular space] <=> D-Cysteine [periplasm]

174. ijo1366_T_ECOLI_1547_CYSDabcpp
   H2O [cytosol] + ATP [cytosol] + D-Cysteine [periplasm] => ADP [cytosol] + Phosphate [cytosol] + H+ [cytosol] + D-Cysteine [cytosol]

175. ijo1366_T_ECOLI_1828_GMPtex
   gmp [extracellular space] <=> gmp [periplasm]

176. ijo1366_T_ECOLI_1775_GALBDtex
   gal-bD [extracellular space] <=> gal-bD [periplasm]

177. ijo1366_T_ECOLI_1604_PE120abcpp
   H2O [cytosol] + ATP [cytosol] + Phosphatidylethanolamine (didodecanoyl, n-C12:0) [cytosol] => ADP [cytosol] + Phosphate [cytosol] + H+ [cytosol] + pe120 [periplasm]

178. ijo1366_T_ECOLI_1662_CO2tpp
   co2 [periplasm] <=> CO2 [cytosol]

179. ijo1366_T_ECOLI_2070_XMPtex
   xmp [extracellular space] <=> xmp [periplasm]

180. ijo1366_T_ECOLI_1387_12DGR181tipp
   12dgr181 [periplasm] => 1,2-Diacyl-sn-glycerol (dioctadec-11-enoyl, n-C18:1) [cytosol]

181. ijo1366_T_ECOLI_1425_2AGPA161tipp
   2hdec9eg3p [periplasm] => 2-hexadec-9-enoyl-sn-glycerol 3-phosphate [cytosol]

182. ijo1366_T_ECOLI_2018_PYRtex
   Pyruvate [extracellular space] <=> pyr [periplasm]

183. ijo1366_T_ECOLI_2046_TRPtex
   trp-L [extracellular space] <=> trp-L [periplasm]

184. ijo1366_T_ECOLI_1885_TRPt2rpp
   trp-L [periplasm] + H+ [periplasm] <=> L-Tryptophan [cytosol] + H+ [cytosol]

185. ijo1366_T_ECOLI_2015_PSCLYStex
   psclys [extracellular space] <=> psclys [periplasm]

186. ijo1366_T_ECOLI_1872_PSCLYSt2pp
   H+ [periplasm] + psclys [periplasm] => H+ [cytosol] + Psicoselysine [cytosol]

187. ijo1366_T_ECOLI_1413_2AGPG141tipp
   2agpg141 [periplasm] => 2-Acyl-sn-glycero-3-phosphoglycerol (n-C14:1) [cytosol]

188. ijo1366_ECOLI_1497_AGM3Pt2pp_nottransport
   H+ [periplasm] + anhgm3p [periplasm] => H+ [cytosol] + N-Acetyl-D-glucosamine(anhydrous)N-Acetylmuramyl-tripeptide [cytosol]

189. ijo1366_T_ECOLI_1390_12PPDStex
   12ppd-S [extracellular space] <=> 12ppd-S [periplasm]

190. ijo1366_T_ECOLI_1391_12PPDStpp
   12ppd-S [periplasm] <=> 12ppd-S [cytosol]

191. ijo1366_T_ECOLI_2023_DSERtex
   ser-D [extracellular space] <=> ser-D [periplasm]

192. ijo1366_T_ECOLI_1876_DSERt2pp
   H+ [periplasm] + ser-D [periplasm] => H+ [cytosol] + ser-D [cytosol]

193. ijo1366_T_ECOLI_1622_PGP161abcpp
   H2O [cytosol] + ATP [cytosol] + Phosphatidylglycerophosphate (dihexadec-9-enoyl, n-C16:1) [cytosol] => ADP [cytosol] + Phosphate [cytosol] + H+ [cytosol] + pgp161 [periplasm]

194. ijo1366_T_ECOLI_1776_GALtex
   gal [extracellular space] <=> gal [periplasm]

195. ijo1366_T_ECOLI_1564_GALabcpp
   H2O [cytosol] + ATP [cytosol] + gal [periplasm] => ADP [cytosol] + Phosphate [cytosol] + H+ [cytosol] + gal [cytosol]

196. ijo1366_T_ECOLI_1777_GALt2pp
   H+ [periplasm] + gal [periplasm] => H+ [cytosol] + gal [cytosol]

197. ijo1366_T_ECOLI_1433_3CMPtex
   3'-CMP [extracellular space] <=> 3cmp [periplasm]

198. ijo1366_T_ECOLI_1655_CHLtex
   chol [extracellular space] <=> chol [periplasm]

199. ijo1366_T_ECOLI_1528_CHLabcpp
   H2O [cytosol] + ATP [cytosol] + chol [periplasm] => ADP [cytosol] + Phosphate [cytosol] + H+ [cytosol] + chol [cytosol]

200. ijo1366_T_ECOLI_1656_CHLt2pp
   H+ [periplasm] + chol [periplasm] => H+ [cytosol] + chol [cytosol]

201. ijo1366_T_ECOLI_1927_4PEPTtex
   LalaDgluMdapDala [extracellular space] <=> LalaDgluMdapDala [periplasm]

202. ijo1366_ECOLI_1928_4PEPTabcpp_nottransport
   H2O [cytosol] + ATP [cytosol] + LalaDgluMdapDala [periplasm] => ADP [cytosol] + Phosphate [cytosol] + H+ [cytosol] + L-alanine-D-glutamate-meso-2,6-diaminoheptanedioate-D-alanine [cytosol]

203. ijo1366_T_ECOLI_1453_ACGALtex
   acgal [extracellular space] <=> acgal [periplasm]

204. ijo1366_T_ECOLI_1978_NI2tex
   ni2 [extracellular space] <=> ni2 [periplasm]

205. ijo1366_T_ECOLI_1595_NI2uabcpp
   H2O [cytosol] + ATP [cytosol] + ni2 [periplasm] => ADP [cytosol] + Phosphate [cytosol] + H+ [cytosol] + ni2 [cytosol]

206. ijo1366_T_ECOLI_1594_NI2abcpp
   H2O [cytosol] + ATP [cytosol] + ni2 [cytosol] => ADP [cytosol] + Phosphate [cytosol] + H+ [cytosol] + ni2 [periplasm]

207. ijo1366_T_ECOLI_1979_NI2tpp
   ni2 [periplasm] => ni2 [cytosol]

208. ijo1366_T_ECOLI_1865_NI2t3pp
   H+ [periplasm] + ni2 [cytosol] => H+ [cytosol] + ni2 [periplasm]

209. ijo1366_T_ECOLI_1726_ETOHtex
   etoh [extracellular space] <=> etoh [periplasm]

210. T_ECOLI_1727_ETOHt2rpp
   H+ [periplasm] + etoh [periplasm] <=> H+ [cytosol] + etoh [cytosol]

211. Ethanol reversible transport via diffusion (periplasm)
   etoh [periplasm] <=> etoh [cytosol]

212. ijo1366_T_ECOLI_1398_23CGMPtex
   23cgmp [extracellular space] <=> 23cgmp [periplasm]

213. ijo1366_T_ECOLI_1597_PA120abcpp
   H2O [cytosol] + ATP [cytosol] + 1,2-didodecanoyl-sn-glycerol 3-phosphate [cytosol] => ADP [cytosol] + Phosphate [cytosol] + H+ [cytosol] + pa120 [periplasm]

214. T_ECOLI_1115_DM_OXAM
   oxam [cytosol] => oxam [extracellular space]

215. ijo1366_T_ECOLI_1612_PG140abcpp
   H2O [cytosol] + ATP [cytosol] + Phosphatidylglycerol (ditetradecanoyl, n-C14:0) [cytosol] => ADP [cytosol] + Phosphate [cytosol] + H+ [cytosol] + pg140 [periplasm]

216. ijo1366_T_ECOLI_1458_ACMANAtex
   acmana [extracellular space] <=> acmana [periplasm]

217. ijo1366_T_ECOLI_1459_ACMANAptspp
   Phosphoenolpyruvate [cytosol] + acmana [periplasm] => Pyruvate [cytosol] + acmanap [cytosol]

218. ijo1366_T_ECOLI_1419_DDGLCNtex
   2ddglcn [extracellular space] <=> 2ddglcn [periplasm]

219. ijo1366_T_ECOLI_1420_DDGLCNt2rpp
   H+ [periplasm] + 2ddglcn [periplasm] <=> H+ [cytosol] + 2ddglcn [cytosol]

220. ijo1366_T_ECOLI_1773_G6Ptex
   g6p [extracellular space] <=> g6p [periplasm]

221. ijo1366_T_ECOLI_1774_G6Pt6_2pp
   2 Phosphate [cytosol] + g6p [periplasm] => 2 Phosphate [periplasm] + D-glucose-6-phosphate [cytosol]

222. ijo1366_T_ECOLI_1617_PG181abcpp
   H2O [cytosol] + ATP [cytosol] + Phosphatidylglycerol (dioctadec-11-enoyl, n-C18:1) [cytosol] => ADP [cytosol] + Phosphate [cytosol] + H+ [cytosol] + pg181 [periplasm]

223. ijo1366_T_ECOLI_1990_O2tex
   o2 [extracellular space] <=> O2 [periplasm]

224. ijo1366_T_ECOLI_1682_CYANtex
   cyan [extracellular space] <=> cyan [periplasm]

225. ijo1366_T_ECOLI_1911_HYXNtex
   hxan [extracellular space] <=> hxan [periplasm]

226. ijo1366_T_ECOLI_1912_HYXNtpp
   hxan [periplasm] <=> HYXN [cytosol]

227. ijo1366_T_ECOLI_1451_ACALDtex
   Acetaldehyde [extracellular space] <=> acald [periplasm]

228. ijo1366_T_ECOLI_1452_ACALDtpp
   acald [periplasm] <=> Acetaldehyde [cytosol]

229. ijo1366_T_ECOLI_1606_PE141abcpp
   H2O [cytosol] + ATP [cytosol] + Phosphatidylethanolamine (ditetradec-7-enoyl, n-C14:1) [cytosol] => ADP [cytosol] + Phosphate [cytosol] + H+ [cytosol] + pe141 [periplasm]

230. ijo1366_T_ECOLI_1683_CYNTtex
   cynt [extracellular space] <=> cynt [periplasm]

231. ijo1366_T_ECOLI_1684_CYNTt2pp
   H+ [periplasm] + cynt [periplasm] => H+ [cytosol] + cynt [cytosol]

232. ijo1366_T_ECOLI_1437_HPPPNtex
   3hpppn [extracellular space] <=> 3hpppn [periplasm]

233. ijo1366_T_ECOLI_1438_HPPPNt2rpp
   3hpppn [periplasm] + H+ [periplasm] <=> 3-(3-hydroxy-phenyl)propionate [cytosol] + H+ [cytosol]

234. ijo1366_T_ECOLI_1841_HOMt2pp
   H+ [periplasm] + hom-L [cytosol] => H+ [cytosol] + hom-L [periplasm]

235. ijo1366_T_ECOLI_1909_HOMtex
   hom-L [extracellular space] <=> hom-L [periplasm]

236. ijo1366_T_ECOLI_1757_FRULYStex
   frulys [extracellular space] <=> frulys [periplasm]

237. ijo1366_T_ECOLI_1758_FRULYSt2pp
   H+ [periplasm] + frulys [periplasm] => H+ [cytosol] + Fructoselysine [cytosol]

238. ijo1366_T_ECOLI_1787_GALURtex
   galur [extracellular space] <=> galur [periplasm]

239. ijo1366_T_ECOLI_1788_GALURt2rpp
   H+ [periplasm] + galur [periplasm] <=> H+ [cytosol] + galur [cytosol]

240. ijo1366_T_ECOLI_1789_GAMtex
   gam [extracellular space] <=> gam [periplasm]

241. ijo1366_T_ECOLI_1790_GAMptspp
   Phosphoenolpyruvate [cytosol] + gam [periplasm] => Pyruvate [cytosol] + gam6p [cytosol]

242. ijo1366_T_ECOLI_1804_GLCURtex
   Glucuronate [extracellular space] <=> glcur [periplasm]

243. ijo1366_T_ECOLI_1805_GLCURt2rpp
   H+ [periplasm] + glcur [periplasm] <=> H+ [cytosol] + glcur [cytosol]

244. ijo1366_T_ECOLI_2028_SO3tex
   so3 [extracellular space] <=> so3 [periplasm]

245. ijo1366_T_ECOLI_1908_HIStex
   his-L [extracellular space] <=> his-L [periplasm]

246. ijo1366_T_ECOLI_1840_HISt2rpp
   H+ [periplasm] + his-L [periplasm] <=> H+ [cytosol] + L-Histidine [cytosol]

247. ijo1366_T_ECOLI_1573_HISabcpp
   H2O [cytosol] + ATP [cytosol] + his-L [periplasm] => ADP [cytosol] + Phosphate [cytosol] + H+ [cytosol] + L-Histidine [cytosol]

248. ijo1366_T_ECOLI_1626_PIuabcpp
   H2O [cytosol] + ATP [cytosol] + Phosphate [periplasm] => ADP [cytosol] + 2 Phosphate [cytosol] + H+ [cytosol]

249. ijo1366_T_ECOLI_1680_CU2tex
   cu2 [extracellular space] <=> cu2 [periplasm]

250. ijo1366_T_ECOLI_1681_CU2tpp
   cu2 [periplasm] => cu2 [cytosol]

251. ijo1366_T_ECOLI_1546_CU2abcpp
   H2O [cytosol] + ATP [cytosol] + cu2 [cytosol] => ADP [cytosol] + Phosphate [cytosol] + H+ [cytosol] + cu2 [periplasm]

252. ijo1366_T_ECOLI_1811_GLYtex
   gly [extracellular space] <=> gly [periplasm]

253. ijo1366_T_ECOLI_1812_GLYt2pp
   gly [periplasm] + H+ [periplasm] => Glycine [cytosol] + H+ [cytosol]

254. ijo1366_T_ECOLI_2071_XTSNtex
   xtsn [extracellular space] <=> xtsn [periplasm]

255. ijo1366_T_ECOLI_1893_XTSNt2rpp
   H+ [periplasm] + xtsn [periplasm] <=> H+ [cytosol] + xtsn [cytosol]

256. ijo1366_T_ECOLI_2067_VALtex
   val-L [extracellular space] <=> L-Valine [periplasm]

257. ijo1366_T_ECOLI_1891_VALt2rpp
   H+ [periplasm] + L-Valine [periplasm] <=> H+ [cytosol] + L-Valine [cytosol]

258. ijo1366_T_ECOLI_1639_VALabcpp
   H2O [cytosol] + ATP [cytosol] + L-Valine [periplasm] => ADP [cytosol] + Phosphate [cytosol] + H+ [cytosol] + L-Valine [cytosol]

259. ijo1366_T_ECOLI_1910_HXAtex
   hxa [extracellular space] <=> hxa [periplasm]

260. ijo1366_ECOLI_1533_FACOAL60t2pp_nottransport
   ATP [cytosol] + CoA [cytosol] + H+ [periplasm] + hxa [periplasm] => PPi [cytosol] + AMP [cytosol] + H+ [cytosol] + hxcoa [cytosol]

261. ijo1366_T_ECOLI_1842_HEXt2rpp
   H+ [periplasm] + hxa [periplasm] <=> H+ [cytosol] + hxa [cytosol]

262. ijo1366_T_ECOLI_1406_2AGPE141tipp
   2agpe141 [periplasm] => 2-Acyl-sn-glycero-3-phosphoethanolamine (n-C14:1) [cytosol]

263. ijo1366_T_ECOLI_1625_PHEMEabcpp
   H2O [cytosol] + ATP [cytosol] + Heme [cytosol] => ADP [cytosol] + Phosphate [cytosol] + pheme [periplasm] + H+ [cytosol]

264. ijo1366_T_ECOLI_2005_PHEMEtiex
   pheme [periplasm] => pheme [extracellular space]

265. ijo1366_T_ECOLI_1400_23DAPPAtex
   23dappa [extracellular space] <=> 23dappa [periplasm]

266. ijo1366_T_ECOLI_1401_23DAPPAt2pp
   H+ [periplasm] + 23dappa [periplasm] => H+ [cytosol] + 2,3-Diaminopropionate [cytosol]

267. ijo1366_T_ECOLI_1924_L_LACtex
   lac-L [extracellular space] <=> lac-L [periplasm]

268. ijo1366_T_ECOLI_1851_L_LACt2rpp
   H+ [periplasm] + lac-L [periplasm] <=> H+ [cytosol] + lac-L [cytosol]